2,5-xylenol and 3,5-xylenol degradation in an organism or community that the file does not name
Subsystem of filtered-Reactions.tbl (DriesClose/Validation-PaRMMoSaHN), a genome-scale metabolic model of an organism or community that the file does not name. It holds 9 reactions and 3 genes.

- H2O + NADP + p-Hydroxybenzaldehyde ⇌ 2 H+ + NADPH + 4-Hydroxybenzoate in the cytosol. 4-Hydroxybenzaldehyde:NADP+ oxidoreductase (EC 1.2.1.7), encoded by BCPNCO_19415.
- H2O + NADP + Benzaldehyde ⇌ 2 H+ + NADPH + Benzoate in the cytosol. benzaldehyde:NADP+ oxidoreductase (EC 1.2.1.7), encoded by BCPNCO_19415.
- D-Citramalate ⇌ H2O + Citraconate in the cytosol. (R)-2-Methylmalate hydro-lyase (EC 4.2.1.35), encoded by BCPNCO_16185.
- H2O + NADP + p-Tolualdehyde ⇌ 2 H+ + NADPH + Toluate in the cytosol. p-Methylbenzaldehyde:NADP+ oxidoreductase (EC 1.2.1.7), encoded by BCPNCO_18690 or BCPNCO_19415.
- H2O + NAD + p-Tolualdehyde ⇌ 2 H+ + NADH + Toluate in the cytosol. Benzaldehyde dehydrogenase (EC 1.2.1.7), encoded by BCPNCO_19415.
- H2O + NADP + o-Tolualdehyde ⇌ 2 H+ + NADPH + o-Toluate in the cytosol. rxn03934 (EC 1.2.1.7), encoded by BCPNCO_18690 or BCPNCO_19415.
- H2O + NADP + m-Tolualdehyde ⇌ 2 H+ + NADPH + m-toluate in the cytosol. rxn03935 (EC 1.2.1.7), encoded by BCPNCO_18690 or BCPNCO_19415.
- H2O + NAD + m-Tolualdehyde ⇌ 2 H+ + NADH + m-toluate in the cytosol. Benzaldehyde dehydrogenase (EC 1.2.1.7), encoded by BCPNCO_19415.
- H2O + NADP + 3-Hydroxybenzaldehyde ⇌ 2 H+ + NADPH + 3-Hydroxybenzoate in the cytosol. 3-hydroxybenzaldehyde:NADP+ oxidoreductase (EC 1.2.1.7), encoded by BCPNCO_19415.